AGORA2 Helicobacter pylori R038b: Exchange/demand reaction
Organism: Helicobacter pylori R038b
122 reactions and 106 genes.
Reactions are grouped by the subsystem they have in other AGORA2 strains.

1. Demand for ATP, Cytosolic (DM_atp_c_)
   ATP + H2O -> ADP + H+ + phosphate  (cytoplasm)
   MetaNetX MNXR892

2. DNA replication (dreplication)
   -> DNA replication  (cytoplasm)
   Genes: unknown gene and (OUM_RS06580 or WP_001154011.1) and unknown genes and OUM_RS05755 and unknown genes and OUM_RS06175 and unknown genes and (WP_001182010.1 or OUM_RS05760) and OUM_RS09850 and (OUM_RS02970 or WP_000601539.1) and unknown gene and OUM_RS05455 and unknown genes and OUM_RS06660 and unknown gene and (WP_000482409.1 or OUM_RS08890) and OUM_RS10210 and (OUM_RS0102240 or WP_000681468.1 or WP_001914871.1 or OUM_RS07880 or OUM_RS03480)

3. Protein biosynthesis (pbiosynthesis)
   -> Protein biosynthesis  (cytoplasm)
   Genes: OUM_RS0102435 and OUM_RS09220 and OUM_RS09655 and OUM_RS04865 and OUM_RS05905 and OUM_RS09170 and OUM_RS08620 and OUM_RS08105 and OUM_RS09190 and OUM_RS03315 and OUM_RS05115 and OUM_RS09210 and OUM_RS06185 and OUM_RS09235 and OUM_RS09200 and OUM_RS05615 and OUM_RS0101780 and OUM_RS08930 and OUM_RS05535 and OUM_RS02725 and OUM_RS09115 and OUM_RS08395 and OUM_RS08615 and OUM_RS04435 and unknown gene and OUM_RS09225 and OUM_RS09215 and OUM_RS09160 and OUM_RS04345 and OUM_RS09165 and OUM_RS03785 and OUM_RS0102440 and OUM_RS09185 and OUM_RS08885 and (WP_001223444.1 or OUM_RS08330) and OUM_RS0102445 and OUM_RS05815 and OUM_RS05530 and OUM_RS03865 and OUM_RS08600 and OUM_RS09150 and OUM_RS04340 and OUM_RS08595 and OUM_RS09970 and OUM_RS05715 and OUM_RS03510 and unknown genes and OUM_RS05855 and OUM_RS06395 and OUM_RS09155 and OUM_RS08865 and OUM_RS08895 and OUM_RS09125 and OUM_RS07835 and OUM_RS09240 and OUM_RS03270 and OUM_RS08385 and OUM_RS09205 and OUM_RS03310 and OUM_RS08650 and OUM_RS08625 and OUM_RS08365 and OUM_RS09780 and OUM_RS07465 and (WP_000930482.1 or OUM_RS06705) and OUM_RS09130 and OUM_RS09180 and OUM_RS09195 and OUM_RS07200 and OUM_RS08570 and OUM_RS02690 and OUM_RS06925 and OUM_RS09230 and OUM_RS08090 and OUM_RS03500 and OUM_RS09175

4. RNA transcription (rtranscription)
   -> RNA transcription  (cytoplasm)
   Genes: (OUM_RS03335 or WP_000725927.1) and (WP_001914659.1 or OUM_RS06415) and OUM_RS09120 and OUM_RS08605 and OUM_RS06300 and unknown gene and (OUM_RS09785 or WP_001112493.1) and unknown gene and OUM_RS08605 and OUM_RS08370 and unknown genes and OUM_RS10140

Boundary reactions, cytoplasm, leaves the system: 4-Hydroxy-benzyl alcohol; 5-deoxyribose; 5-Methylthio-D-ribose; S-Adenosyl-4-methylthio-2-oxobutanoate; Sodium; Biotin; 5-Deoxyadenosine; L-homocysteine; KDO(2)-lipid IV(A) with laurate.

Boundary reactions, cytoplasm, both ways: 4,5-dihydroxy-2,3-pentanedione; Produced biomass; Sulfur.

Boundary reactions, extracellular, both ways: chenodeoxycholate; Acetoacetate; Adenine; Adenosylcobalamin; 2-Oxoglutarate; L-alanine; L-alanyl-L-aspartate; L-alanyl-L-glutamine; L-alanyl-L-glutamate; L-alanylglycine; L-alanyl-L-histidine; L-alanyl-L-leucine; L-alanyl-L-threonine; L-arginine; L-asparagine; L-aspartate; Biotin; Butyrate; benzoate; Benzamide; calcium(2+); Cadmium; L-cysteinylglycine; Cholate; Chloride; Carbon dioxide; Co2+; Cu2+; L-cysteine; deoxycholic acid; laurate; glycochenodeoxycholate; Fe2+; Fe3+; Folate; Fumarate; D-Galactose; glycocholate; D-glucose; D-gluconate; L-glutamine; L-glutamate; Glycine; Glycyl-L-asparagine; Glycyl-L-aspartate; glycine betaine; Gly-Cys; Glycyl-L-glutamine; Glycyl-L-glutamate; Glycylleucine; Glycyl-L-methionine; Glycylphenylalanine; Glycylproline; Glycyl-L-tyrosine; proton; Water; Hydrogen sulfide; Hg2+; L-histidine; Hypoxanthine; L-isoleucine; potassium; L-lactate; L-leucine; L-lysine; L-malate; D-Methionine; L-methionine; L-methionyl-L-alanine; L-methionine-R-sulfoxide; L-Methionine Sulfoxide; magnesium; Mn2+; Menaquinone 8; Sodium; Nicotinamide; Ammonium; nickel; Nitrite; O2; Lead; L-phenylalanine; Protoheme; hydrogenphosphate; Pimelate; (R)-Pantothenate; Diphosphate; L-proline; Putrescine; Pyridoxine; Pyruvate; Riboflavin; L-serine; sulfate; Spermidine; Succinate; Taurine; taurocholate; taurochenodeoxycholate; Taurodeoxycholic acid; Thiamin; Thymidine; tetradecanoate (n-C14:0); Urea; L-valine; Zinc.